One subsystem of Prokaryote_Universal (emmamglass/reconstructor), a genome-scale metabolic model of an organism or community that the file does not name: 3 reactions.
The model file names no subsystems; reactions are grouped by the subsystem or pathway that their identifiers have in BiGG, VMH, KEGG or MetaCyc, so a group may be only a fragment of its pathway.

reaction | equation | compartment | EC | gene rule | PMID
pluviatolide methyltransferase | S-Adenosyl-L-methionine + ((3R,4R)-4-(2H-1,3-benzodioxol-5-ylmethyl)-3-[(4-hydroxy-3-methoxyphenyl)methyl]oxolan-2-one <=> S-Adenosyl-homocysteine + H+ + (-)-5'-desmethoxy-yatein | cytosol | 2.1.1.323 | - | -
rxn42203_c | S-Adenosyl-L-methionine + (-)-3-desmethylyatein <=> S-Adenosyl-homocysteine + H+ + Dihydroanhydropodorhizol | cytosol | 2.1.1.330 | - | -
rxn44567_c | O2 + Red-NADPH-Hemoprotein-Reductases + (-)-5'-desmethoxy-yatein <=> H2O + H+ + Flavin + (-)-3-desmethylyatein | cytosol | 1.14.14.131 | - | -

Subsystem: yatein biosynthesis I